. (ModelSEED/MicrobiomeNotebooks): Methane metabolism
Organism: Catenibacterium mitsuokai DSM 15897
9 reactions and 5 genes.
The model file names no subsystems; reactions are grouped by the subsystem or pathway that their identifiers have in BiGG, VMH, KEGG or MetaCyc, so a group may be only a fragment of its pathway.

1. ATP:D-fructose-6-phosphate 1-phosphotransferase, EC 2.7.1.11
   ATP + D-fructose-6-phosphate → ADP + H+ + D-fructose-1,6-bisphosphate  (cytosol)
   Genes: AMPCAI_03680 or AMPCAI_04610 or AMPCAI_07560 or AMPCAI_09850

2. D-fructose-1,6-bisphosphate D-glyceraldehyde-3-phosphate-lyase (glycerone-phosphate-forming), EC 4.1.2.13
   D-fructose-1,6-bisphosphate ⇌ Glycerone-phosphate + Glyceraldehyde3-phosphate  (cytosol)
   Genes: AMPCAI_01610

3. S-(hydroxymethyl)glutathione synthase, EC 4.4.1.22
   GSH + Formaldehyde ⇌ S-(Hydroxymethyl)glutathione  (cytosol)

4. 7-mercaptoheptanoylthreonine synthase
   ATP + L-Threonine + 7-mercaptoheptanoic acid → ADP + Phosphate + H+ + 7-mercaptoheptanoylthreonine  (cytosol)

5. coenzyme b synthatse, EC 2.7.1.-
   7-mercaptoheptanoylthreonine + ATP → ADP + HTP  (cytosol)

6. (2S)-lactyl-2-diphospho-5'-guanosine:7,8-didemethyl-8-hydroxy-5-deazariboflavin lactylphosphotransferase, EC 2.7.8.28
   7,8-didemethyl-8-hydroxy-5-deazariboflavin + lactyl-(2)-diphospho-(5')-guanosine → H+ + GMP + 10-[(2S,3S,4R)-5-{[(1S)-1-carboxylatoethyl phosphonato]oxy}-2,3,4-trihydroxypentyl]-8-hydroxy- 2,4-dioxo-2H,3H,4H,10H-pyrimido[4,5-b]quinolin-3-ide  (cytosol)

7. L-glutamate:coenzyme F420-0 ligase (GDP-forming), EC 6.3.2.31
   10-[(2S,3S,4R)-5-{[(1S)-1-carboxylatoethyl phosphonato]oxy}-2,3,4-trihydroxypentyl]-8-hydroxy- 2,4-dioxo-2H,3H,4H,10H-pyrimido[4,5-b]quinolin-3-ide + L-Glutamate + GTP → Coenzyme F420-1 + Phosphate + GDP + H+  (cytosol)

8. L-glutamate:coenzyme F420-1 ligase (GDP-forming), EC 6.3.2.34
   L-Glutamate + GTP + Coenzyme F420-1 → Phosphate + GDP + H+ + Coenzyme F420  (cytosol)

9. L-glutamate:coenzyme gamma-F420-2 (ADP-forming), EC 6.3.2.32
   Coenzyme F420 + ATP + L-Glutamate → ADP + Phosphate + H+ + 5-O-({[(2S)-1-{[(1S)-1-carboxylato-4-{[(1S)-1-carboxylato-4-{[(1S)-1,3-dicarboxylatopropyl]amino}-4-oxobutyl]amino}-4-oxobutyl]amino}-1-oxopropan-2-yl]oxy}phosphinato)-1-deoxy-1-(8-hydroxy-2,4-dioxo-2H-pyrimido[4,5-b]quinolin-3-id-10(4H)-yl)-D-ribitol  (cytosol)